AGORA2 Salmonella enterica subsp enterica serovar Enteritidis str SE8a: Squalene and cholesterol synthesis
Organism: Salmonella enterica subsp enterica serovar Enteritidis str SE8a
4 reactions and 6 genes.

1. Diphosphomevalonate Decarboxylase, Cytosol (DPMVDc)
   (R)-5-Diphosphomevalonate + ATP -> ADP + CO2 + Isopentenyl diphosphate + phosphate  (cytosol)
   Genes: WP_000137619.1

2. Isopentenyl-Diphosphate D-Isomerase (IPDDI), EC 5.3.3.2
   Isopentenyl diphosphate <-> Dimethylallyl diphosphate  (cytosol)
   Genes: SEE8A_RS37630 or WP_000133994.1

3. (2E,6E)-farnesyl-diphosphate diphosphate-lyase(alpha-farnesene-forming) (FDPDPL)
   Farnesyl diphosphate <-> alpha-Farnesene + Diphosphate  (cytosol)
   Genes: SEE8A_RS36015 or WP_000918457.1

4. Mevalonate Kinase (ATP) Cytosol (MEVK1c)
   ATP + (R)-mevalonate -> (R)-5-phosphonatomevalonate(3-) + ADP + H+  (cytosol)
   Genes: SEE8A_RS34320

Genes: WP_000137619.1, SEE8A_RS36015, WP_000918457.1, SEE8A_RS37630, WP_000133994.1, SEE8A_RS34320